Degradation of flavonoids - Alteromonas mediterranea U7
KEGG pathway amae00946
Organism: Alteromonas mediterranea U7 (Prokaryotes > Bacteria > other Gammaproteobacteria > Alteromonas)
Genes are placed on KEGG's reference pathway by orthology. The organism may not use every step.
Class: Metabolism > Biosynthesis of other secondary metabolites

Reactions
* Daidzin => Daidzein. Daidzin + H2O <=> Daidzein + beta-D-Glucose (R13051, EC 3.2.1.21). Catalysed by beta-glucosidase: I876_18290; beta-glucosidase: I876_18300.
* Genistin => Genistein. Genistin + H2O <=> Genistein + beta-D-Glucose (R13052, EC 3.2.1.21). Catalysed by beta-glucosidase: I876_18290; beta-glucosidase: I876_18300.
* Isoquercitrin => Quercetin. Isoquercitrin + H2O <=> Quercetin + beta-D-Glucose (R13065, EC 3.2.1.21). Catalysed by beta-glucosidase: I876_18290; beta-glucosidase: I876_18300.
* Naringenin 7-O-beta-D-glucoside => Naringenin. Naringenin 7-O-beta-D-glucoside + H2O <=> Naringenin + beta-D-Glucose (R13081, EC 3.2.1.21). Catalysed by beta-glucosidase: I876_18290; beta-glucosidase: I876_18300.
